Exchange and demand reactions in Homo sapiens (part 1 of 2)
Subsystem of Recon3D_copy (cdanielmachado/fluxbound), a genome-scale metabolic model of Homo sapiens. It holds 1553 reactions.

Boundary reactions, extracellular space, both ways: 5alpha-Dihydrotestosterone; 5alpha-Dihydrotestosterone sulfate; 5-Formyltetrahydrofolate; 5-Hydroxy-L-tryptophan; 5-Methyltetrahydrofolate; Pentaglutamyl folate (THF); Haxglutamyl folate (DHF); 6 beta hydroxy testosterone; 10-formyltetrahydrofolate-[Glu](5); 10-formyltetrahydrofolate-[Glu](6); 10-formyltetrahydrofolate-[Glu](7); Fatty acid 11-cis-retinol; 13-cis-retinoyl glucuronide; 2,4 dihydroxy nitrophenol; 25-Hydroxyvitamin D3; 2 Hydroxybutyrate; 2-Methylcitrate; 3,4-Dihydroxy-L-phenylalanine; 3',5'-Cyclic GMP; 4-Hydroxyphenylacetate; 4-Methylpentanal; Heptaglutamyl folate (DHF); Heptaglutamyl folate (THF); Fatty acid 9-cis-retinol; Acetone; Type IIIA glycolipid; 3',8'-LD1; ADP; Etiocholan-3alpha-ol-17-one 3-glucuronide; Beta-Alanine; D-Alanine; Aldstrn c; Andrstrn c; Androsterone glucuronide; Antipyrene c; (+)-alpha-Pinene; Arachidic acid; Alpha-Tocopherol; Alpha-Tocotrienol; (R)-3-Hydroxybutanoate; Bilirubin beta-diglucuronide; Biocyt c; Beta-Tocopherol; Beta-Carotene; (-)-trans-carveol; Cholate c; Chtn c; Clupanodonic acid; Coumarin; 2H-1-Benzopyran-2-one; Creatine cytosol; Ceramide 1-phosphate; L-Carnitine; Corticosterone; Cervonic acid, C22:6 n-3; Chondroitin sulfate C (GalNAc6S-GlcA) proteoglycan; Chondroitin sulfate E (GalNAc4,6diS-GlcA) proteoglycan; Hydrogen cyanide; Diacylglycerol (homo sapiens); Docosa-4,7,10,13,16-pentaenoic acid (n-6); Dehydroascorbate; Dehydroepiandrosterone sulfate; 7,8-Dihydrofolate; Digalactosylceramidesulfate; Dihomo-gamma-linolenic acid (n-6); Dmantipyrine c; 2,6 dimethylheptanoyl carnitine; Dopamine; 8,9 epxoy aflatoxin B1; Ebastine c; Eicosatetranoic acid; 17beta-estradiol 3-glucosiduronic acid; IV3-a-Neu5Ac,III4-a-Fuc-Lc4Cer; Ley glycolipid; (Gal)4 (Glc)1 (GlcNAc)3 (LFuc)3 (Cer)1; Leb glycolipid; Lacto-N-fucopentaosyl III ceramide; Fucosyl galactosylgloboside (homo sapiens); L-Fucose; Gal-GlcNAc-Gal globoside (homo sapiens); (Gal)4 (Glc)1 (GlcNAc)2 (LFuc)1 (Cer)1; GD1c (homo sapiens); GDP; 5 L Glutamyl L alanine; (S)-Glycerate; GP1c alpha (homo sapiens); GQ1balpha (homo sapiens); Guanosine; GT1a (homo sapiens); Oxidized glutathione; Hyaluronan; Hyaluronan biosynthesis, precursor 1; Umbelliferone; 7-Hydroxy-2H-1-Benzopyran-2-one; Hexadecenoate (n-C16:1); Hexacosanoate n C260; L-Homoserine; Heparan sulfate proteoglycan; Hydroxylated taxol; I c; IMP; Keratan sulfate I; Keratan sulfate II (core 4-linked); D-Lactate; L Cystine; Leukotriene B4(1-); Leukotriene C4 ER; Leukotriene D4 ER; Leukotriene E4 cytosol; Limnen c; Lipoate; Linoleic acid (all cis C18:2) n-6; Alpha-Linolenic acid, C18:3, n-3; Lysophosphatidylcholine (homo sapiens); Methanol; 3-mercaptolactate-cysteine disulfide; Methylglyoxal; Nicotinamide adenine dinucleotide; Nicotinamide adenine dinucleotide phosphate; Nifedipine c; Naphthalene; Norepinephrine; 9-O-Acetylated GD3 (homo sapiens); 9-O-Acetylated GT3 (homo sapiens); Octadecanoate (n-C18:0); Octadecenoate (n-C18:1); Octanoate (n-C8:0); Naphthalene epoxide; Oxalate; 1-alkyl 2-acteylglycerol 3-phosphocholine (homo sapiens); Phosphatidylcholine (homo sapiens); Perillyl alcohol; Alpha-N-Phenylacetyl-L-glutamine; Phylloquinone; Phytanic acid; Prostaglandin D2; Prostaglandin E2; Prostaglandin F2alpha; Phosphatidylserine (homo sapiens); Fatty acid retinol; All-trans-Retinol; R total 2 position; R total 3 position; De-Fuc form of PA6; Sarcosine; Sphingosylphosphorylcholine (homo sapiens); Sphinganine 1 phosphate; Stearidonic acid C18:4, n-3; Triacylglycerol (homo sapiens); Paclitaxel; Taurocholic acid; Thiocyanate.
Boundary reactions, extracellular space, both ways: Taurochenodeoxycholate; Tetracosapentaenoic acid, n-3; Tetracosapentaenoic acid, n-6; Thiamin monophosphate; Thymine; Triiodothyronine; Triiodothyronine sulfate; Testosterone 3-glucosiduronic acid; Tststerones c; Tetradecanoate (n-C14:0); Tyramine O-sulfate; Tyr-194 of apo-glycogenin protein (primer for glycogen synthesis); UDP; Calciol; (+)-Vitamin D3; Omega hydroxy dodecanoate (n-C12:0); Omega hydroxy hexadecanoate (n-C16:0); Omega hydroxy tetradecanoate (n-C14:0); 7-alpha,25-Dihydroxycholesterol; 7-alpha,27-Dihydroxycholesterol; 4-Aminobutanal; N-Acetyl-D-mannosamine; 2-Amino-4-hydroxy-6-(erythro-1,2,3-trihydroxypropyl)dihydropteridine triphosphate; DGMP; DGTP; Dihydroxyacetone; Dihydroxyacetone phosphate; DTTP; Isomaltose; Hydrosulfide; Dihydroneopterin; 3-Keto-beta-D-galactose; 3-Ketolactose; Gamma-Glutamyl-beta-cyanoalanine; GM2-pool; Orotate; UDPglucose; Sulfite; 3-oxodocosanoyl-CoA(4-); Spermine monoaldehyde; Spermidine dialdehyde; Spermidine monoaldehyde 1; Beta-casomorphin; Beta-casomorphin (1-6); Neocasomorphin (1-5); Prostaglandin H2; L-Citrulline; Chenodeoxycholate; Taurolithocholate; Tauroursodeoxycholate; Lithocholate; 2-[(4R)-4-[(1S,2S,5R,7R,10R,11S,14R,15R)-2,15-dimethyl-5-(sulfonatooxy)tetracyclo[8.7.0.0^{2,7}.0^{11,15}]heptadecan-14-yl]pentanamido]ethane-1-sulfonate; Prostaglandin A2; Prostaglandin-b1; Prostaglandin-b2; Prostaglandin C1(1-); Prostaglandin-c2; Prostaglandin E3; Prostaglandin-g2; Arachidyl coenzyme A; Coenzyme A; Apelin (1-12); Maltoheptaose; Maltononaose; Cyanate; 3 UMP; Kinetensin; Ile-Ala-Arg-Arg-His-Pro-Tyr-Phe-Leu; Neuromedin N; Kinetensin 1-3; N-acetyl-seryl-aspartate; Nitryl chloride; Gama-CEHC-glucuronide; CDPethanolamine; Alpha-CEHC-glucuronide; 3'-carboxy-alpha-chromanol; 3-Hydroxyhexadecenoylcarnitine; 3-Hydroxy-Isovaleryl Carnitine; 3-Hydroxy Trans7,10-Hexadecadienoyl Carnitine; Decenoyl Carnitine; Decanoyl Carnitine; Sebacoyl carnitine; decanedioyl carnitin; Dodecanedioyl Carnitine; Malonyl Carnitine; Succinyl carnitine; Glutaryl Carnitine; Hexanoyl Carnitine; Octanoyl carnitine; Decadienoyl Carnitine; Behenate, Docosanoate; Docosanedioicacid; Decanoate (n-C10:0); Deoxycholate; Beta glucan-taurodeoxycholic acid complex; Glycylsarcosine; Guar gum-taurocholic acid complex; Leucylglycine; Leucylleucine; Pectins; Pectin-glycocholate complex; Pectin-taurocholic acid complex; Psyllium; Psillium-glycocholic acid complex; Psyllium-taurocholic acid complex; S-Sulfo-L-cysteine; Pantetheine 4'-phosphate; Pantetheine; Ubiquinol-10; Trans 4 Hydroxy L proline; Beta-glucans; L-Carnosine; Beta glucan-glycocholate complex; Creatinine; L-Cystathionine; DCMP; 3-(4-Hydroxyphenyl)pyruvate; D-Glyceraldehyde; 3-Methyl-2-oxobutanoate; (S)-3-Methyl-2-oxopentanoate; S-Adenosyl-L-homocysteine; 5-Amino-1-(5-Phospho-D-ribosyl)imidazole-4-carboxamide; Anthranilate; Isocitrate; L-Iduronate; L Kynurenine; Quinolinate; Xanthosine 5'-phosphate; 3-Phospho-D-glycerate; 3 Hydroxyanthranilate; Glycerol 3-phosphate; D-Glycerate 2-phosphate; O Acetylcarnitine; Propionyl-carnitine; Linoelaidyl carnitine; Octadecenoyl carnitine; L-Palmitoylcarnitine; 3 Methylthiopropionate C4H7O2S; 8,9-EET; 5,6-Dihydrothymine; 5,6-dihydrouracil; 5-Hydroperoxy-6-trans-8,11,14-cis-eicosatetraenoate; Acetyl-Threonine; 2-Hydroxyadipic Acid; S-Adenosyl-L-methionine; 15-Hydroperoxyeicosatetraenoic acid; 15-Keto-Prostaglandin F2A; 21-Hydroxypregnenolone; 3-Hydroxy-2-methylpropanoate; 3-Methylhistidine; 19-Hydroxyandrost-4-Ene-3,17-Dione; O-Arachidonoyl Ethanolamine; (S)-2-Aminobutanoate.
Boundary reactions, extracellular space, both ways: N-Acetylmethionine; 13(S)-HPODE(1-); Prostaglandin J2; Lipoxin A4(1-); 1-Eicosatrienoylglycerophosphocholine (Delta 11, 14, 17); 14,15-EET; 5beta-cholestane-3alpha,7alpha,12alpha,24S,25-pentol; 3-O-methyldopa; 1-Eicosenoylglycerophosphocholine (Delta 11) ,Sn1-Lpc (20:1); 1-Eicosapentenoylglycerophosphocholine (Delta 5, 8, 11, 14, 17), Sn1-Lpc (20:5); 1-Docosahexenoylglycerophosphocholine (Delta 4, 7, 10, 13, 16, 19), Sn1-Lpc (22:6); 1-Lignocericylglycerophosphocholine (24:0), Lysopc A C24; Cis,Cis-11,14-Eicosadienoic Acid; Androsterone Sulfate; 15(S)-HEPE; Lysopc A C26:1 (Delta 5); 1-Palmitoylglycerophosphocholine; 1-Myristoylglycerophosphoethanolamine (C14:0 Pe); 1-Pentadecanoylglycerophosphoethanolamine (C15:0 Pe); 1-Hexadecenoylglycerophosphoethanolamine (C16:1 Pe, Delta 9); 1-Eicosatrienoylglycerophosphoethanolamine (Delta 11, 14, 17), Lpe (20:3); 1-Docosahexenoylglyceroethanolamine (Delta 4, 7, 10, 13, 16, 19), Lpe (22:6); Leukotriene B5; Docosahexaenoyl Ethanolamide; Elaidic carnitine; Methylmalonate; Hexadecanediocacid; Homogentisate; W-carboxy leukotriene B4; 2-Linoleoylglycerophosphoethanolamine; 1-Arachidonoyl-Sn-Glycero-3-Phosphoethanolamine; Pentadecanoyl Thanolamide (C15:0); Linoleoyl Ethanolamide; Linoleyl carnitine; L-pipecolic acid; piperidine-2-carboxylic acid; 1-Palmitoylglycerophosphoethanolamine; 1-Stearoylglycerophosphoethanolamine; Palmitoylethanolamide; 5alpha-Cholest-7-en-3beta-ol; 1-Linoleoylglycerol; Sebacicacid; Sm (D18:0/24:1), Sphingomyelin; 1-Stearoylglycerol; R Mevalonate; Sm (D18:1/14:0), Sphingomyelin; Sm (D18:1/15:0), Sphingomyelin; 1-Palmitoylglycerophosphoinositol; 1-Stearoylglycerophosphoinositol; Sm (D18:1/16:0), Sphingomyelin; 2-Linoleoylglycerophosphocholine; 2-Oleoylglycerophosphocholine; 2-Palmitoylglycerophosphocholine; 1-Arachidonoyl-Glycero-3-Phosphocholine; Sm (D18:1/18:1), Sphingomyelin; Sm (D18:1/20:0), Sphingomyelin; Sm (D18:1/21:0), Sphingomyelin; Sm (D18:1/22:0), Sphingomyelin; Sm (D18:1/22:1), Sphingomyelin; Suberic acid; Cia-5,8, Tetradecadienoic Acid; L-Threonate; Tetradecanoyl carnitine; Thromboxane B2 cytosol; W-hydroxyl arachidonic acid; 1-Vaccenoyl-Cholesterol, Cholesterol-Ester (18:1, Delta 11); 1-Linoleoyl-Cholesterol, Cholesterol-Ester (18:2, Delta 9, 12); Cholesteryl Arachidonate, Cholesterol-Ester (20:4, Delta 5,8,11,14); Acetylhomoserine; Phenylacetylglycine; 3-Methoxytyramine; Allantoin; Glycerol 2-phosphate; Glycolate; Oxaloacetate; Phenyllactate; Tetradecenoate (n-C14:1); Alanyl-Arginyl-Cysteine; N-Acetylleucine; Alanyl-Arginyl-Glycine; Phenylacetylglycine; Benzoate; Alanyl-Glycyl-Lysine; P-Cresol; P-Cresol Sulfate; Histidyl-Arginyl-Serine; Histidyl-Cystyl-Cysteine; Alanyl-Histidyl-Alanine; Histidyl-Glutamate; Histidyl-Glutamyl-Glutamine; Histidyl-Lysyl-Alanine; Histidyl-Lysyl-Glutamate; 16alpha-Hydroxyestrone; Arginyl-Alanyl-Alanine; All-trans-Retinal; 1 Methylnicotinamide; L-Prolinylglycine; 6,7-Dihydrobiopterin; Histidyl-Lysyl-Threonine; Histidyl-Lysyl-Valine; Histidyl-Methionyl-Glutamine; Histidyl-Phenylalanyl-Arginine; Histidyl-Prolyl-Lysine; Histidyl-Tryptophanyl-Histidine; Isoleucyl-Arginyl-Isoleucine; Arginyl-Alanine-Phenylalanine; Isolecyl-Aspartate; Isolecyl-Prolyl-Lysine; Prolyl-Lysyl-Proline; Prolyl-Phenylalanine; Arginyl-Alanyl-Threonine; Prolyl-Prolyl-Arginine; Prolyl-Prolyl-Proline; Leucyl-Asparaginyl-Aspartate; Leucyl-Aspartyl-Lysine; Prolyl-Tryptophanyl-Lysine; Prolyl-Valyl-Glutamine; Leucyl-Leucyl-Tryptophan; Arginyl-Arginine; Leucyl-Prolyl-Arginine; Leucyl-Seryl-Tryptophan; Seryl-Lysyl-Histidine; Threonyl-Glutaminyl-Tyrosine; Threonyl-Phenylalanyl-Arginine; Threonyl-Seryl-Arginine; Leucyl-Tryptophan; Threonyl-Threonyl-Arginine; Leucyl-Valine; Threonyl-Tyrosyl-Methionine; Lysyl-Arginyl-Leucine; Arginyl-Arginyl-Lysine; Lysyl-Cysteinyl-Histidine; Lysyl-Glutaminyl-Phenylalanine; Lysyl-Tryptophanyl-Arginine; Lysyl-Valyl-Phenylalanine; Tryptophanyl-Arginyl-Alanine; Tryptophanyl-Glutaminyl-Glutamine; Tryptophanyl-Glutamyl-Glycine; Tryptophanyl-Glutamyl-Proline; Tryptophanyl-Glycyl-Leucine; Tryptophanyl-Glycyl-Phenylalanine; Tryptophanyl-Isoleucyl-Lysine; Tryptophanyl-Isoleucyl-Tryptophan; Tryptophanyl-Leucyl-Valine; Methionyl-Glutaminyl-Tyrosine; Methionyl-Phenylalanyl-Arginine; Phenylalanyl-Asparaginyl-Methionine; Phenylalanyl-Aspartate; Phenylalanyl-Leucyl-Aspartate; Phenylalanyl-Leucyl-Histidine; Tryptophanyl-Lysine.
Boundary reactions, extracellular space, both ways: Tryptophanyl-Methionyl-Valine; Tryptophanyl-Tyrosyl-Glutamine; Phenylalanyl-Lysyl-Proline; Phenylalanyl-Phenylalaninyl-Threonine; Phenylalanyl-Prolyl-Arginine; Tryptophanyl-Tyrosyl-Tyrosine; Phenylalanyl-Seryl-Tryptophan; Tyrosyl-Arginyl-Serine; Arginyl-Cystinyl-Glycine; Tyrosyl-Cysteinyl-Threonine; Tyrosyl-Leucyl-Arginine; Tyrosyl-Phenylalanyl-Tyrosine; Tyrosyl-Threonine; Tyrosyl-Tryptophanyl-Phenylalanine; Tyrosyl-Tyrosine; Tyrosyl-Valyl-Methionine; Valyl-Arginyl-Glycine; Valyl-Histidyl-Asparagine; Valyl-Phenylalanyl-Arginine; Valyl-Prolyl-Tryptophan; Valyl-Seryl-Arginine; Phenylalanyl-Tyrosinyl-Glutamine; Phenylalanyl-Tyrosinyl-Lysine; Prolyl-Arginyl-Cysteine; Prolyl-Asparaginyl-Cysteine; Prolyl-Glutaminyl-Proline; Prolyl-Histidine; Prolyl-Histidyl-Tyrosine; Arginyl-Glutamyl-Proline; Arginyl-Glycyl-Glycine; Arginyl-Phenylalanine-Arginine; Arginyl-Prolyl-Methionine; Arginyl-Prolyl-Threonine; Argtyrval; Arginyl-Valyl-Cysteine; Arginyl-Valyl-Tryptophan; Asparaginyl-Asparaginyl-Arginine; Asparaginyl-Cysteinyl-Cysteine; Asparaginyl-Phenylalanyl-Aspartate; Asparaginyl-Phenylalanyl-Cysteine; Asparaginyl-Tyrosyl-Threonine; Aspartyl-Glutamate; Aspartyl-Glutamyl-Proline; Aspartyl-Histidyl-Cysteine; Aspartyl-Valyl-Asparagine; Cystyl-Seryl-Methionine; Cystyl-Tyrosyl-Asparagine; Glutaminyl-Asparaginyl-Glutamine; Hexanoate (n-C6:0); Glutaminyl-Histidyl-Lysine; Glutaminyl-Prolyl-Glutamate; Glutaminyl-Arginyl-Leucine; Glutaminyl-Asparaginyl-Leucine; Glutamyl-Threonyl-Lysine; Glutamyl-Tryptophanyl-Alanine; Glycyl-Histidyl-Asparagine; Glycyl-Lysyl-Cysteine; Glycyl-Lysyl-Phenylalanine; Core4 g; Core5 g; Glycyl-Valyl-Histidine; DsT antigen g; F1alpha; D Galactosamine; GlcNAc-alpha-1,4-Core 1; Menaquinone 7; N-Acetyl-D-galactosamine; N-Acetylneuraminate; Phosphocreatine; Cis-aconitate(3-); (1Z)-prop-1-ene-1,2,3-tricarboxylat; O-methylhippurate; Acetoacetate; Adenosine; Butyrate (n-C4:0); Deoxyinosine; Fe2+; Iron (Fe3+); D-Galactose; L-Glutamate; Glycine betaine; Glycylleucine; H2O; Inosine; Potassium; L-Lactate; L-Leucine; L-Lysine; Nitrite; O2; Ornithine; Phosphate; Riboflavin; Succinate; Thymidine; Urea; Uridine; Phosphorylase-limit dextrin (glycogenin-1,6{4[1,4-Glc], 4[1,4-Glc]}); 3alpha,7alpha-Dihydroxy-5beta-cholestanate; (R)-Pantothenate; Glycine; L-Cysteine; L-Threonine; L-Glutamine; 3alpha,7alpha,12alpha-Trihydroxy-5beta-cholestanoate; L-Phenylalanine; L-Tyrosine; L-Arginine; Formate; Nicotinate; Indole 3 acetate; Ammonium; Acetate; Menaquinone 8; 7alpha-Hydroxycholest-4-en-3-one; Deoxyribose; D-Fructose; Maltotriose; D-Mannose; Putrescine; D-Ribose; Spermidine; Pyridoxine; Pyridoxal; Pyridoxamine; L-Arabinose; D-Glucosamine; Trehalose; 4-Aminobutanoate; Biotin; Adenine; Ethanol; Acetaldehyde; Taurine; Tyramine; 3-Hydroxy-Adipate; Ethylmalonic Acid; Lanosterol; Hexanoyl-Glycine; Suberyl-Glycine; 4-Hydroxy-Butyrate; 3-Methoxy-4-hydroxymandelate; 3-methylcrotonoylglycine; 7Z,10Z-Hexadecadienoic Acid; (Z,Z,Z)-7,10,13-Hexadecatrienoic Acid; Trans,Cis,Cis-2,11,14-Eicosatrienoic Acid; Isovalerylglycine; Dehydroepiandrosterone; 3alpha-Hydroxy-5beta-androstan-17-one; 5alpha-androstane-3,17-dione; 5alpha-androstane-3alpha,17beta-diol.
Boundary reactions, extracellular space, both ways: Estrone cytosol; 2-Methoxyestrone; 2-Methoxyestradiol-17beta; 11docrtsl c; Agmatine; Prgnlone c; 17alpha-Hydroxypregnenolone; 5alpha-Pregnane-3,20-dione; Pregnenolone sulfate; 17Alpha-Hydroxypregnenolone Sulfate; 24-Hydroxycholesterol; 25-Hydroxycholesterol; Cholesterol sulfate; 3-Iodo-L-tyrosine; Trans 4 Hydroxycinnamate; 3,5-Diiodo-L-tyrosine; 13-cis-retinoate; 18 hydroxy arachidonic acid; 2,5-dihydroxybenzoate; Vanil-Lactate; 18R-HEPE; 5,15-DiHETE; 15-deoxy-prostaglandin J2; 11-dehydrothromboxane B2; Tryptamine cytosol; 4-hydroxy-2-nonenal; Picolinic acid; pyridine-2-carboxylic acid; N8-Acetylspermidine; 5-methoxytryptophol; (-)-Salsolinol; Coproporphyrin I; Coproporphyrin Iii; Porphobilinogen; (R)-Propane-1,2-diol; Dopamine 4-O-Sulphate; Malonic dialdehyde; 2-Hydroxy-Isovalerate; 4-S-Glutathionyl-5,6-Dihydroxyindoline; Trans-Hexadec-2-enoyl carnitine; Imidazole-4-acetate; 5-hydroxytryptophol; 5,10-Methylenetetrahydrofolate; 5-S-glutathionyl-dopamine; 6,7-dihydroxy-1,2,3,4-tetrahydroisoquinoline; Protoporphyrin; Aminoacetone; 1,2-dehydrosalsolinol; 7,8-Dihydrobiopterin; Pristanic acid; 12,13-hydroxyoctadec-9(Z)-enoate; GD3 (homo sapiens); 9,10-hydroxyoctadec-12(Z)-enoate; Ganglioside GM3 (homo sapiens); 2-Methyl-3-Hydroxy-Butyrate; 5-Amino-2-oxopentanoate; D-Arginine; Intermediate Density Lipoprotein; Low Density Lipoprotein; High Density Lipoprotein; ApoB100; 2-Methyl-3-Hydroxy-Valerate; Phosphatidylinositol (homo sapiens); 12S-HHT; Galactosyl glucosyl ceramide; GA1 (homo sapiens); GT1b (homo sapiens); 3-Methyl-Glutaconate; CMP-N-acetylneuraminate; GD2 (homo sapiens); 3-Methyl-Glutarate; 12-Dehydrocholic acid; 12-Oxodeoxycholic acid; 12oxo-3alpha,7alpha-Dihydroxy-5beta-cholan-24-oic acid; 3-Dehydrocholic acid; 3oxo-7alpha,12alpha-Dihydroxy-5beta-cholan-24-oic acid; 3-dehydro-Lithocholate; 7-Dehydrochenodeoxycholic acid; 7oxo-3alpha-hydroxy-5beta-cholan-24-oic acid; Cholic acid-24glucuronide, CA-24G; Cholic acid 3-sulfate; Chenodeoxycholic acid-24glucuronide, CDCA-24G; Coprostanol; Deoxycholic acid 3-sulfate; Hyodeoxycholic acid-24glucuronide, HDCA-24G; Hyodeoxycholic acid-6glucuronide, HDCA-6G; Isochenodeoxycholic acid; 3beta,7alpha-Dihydroxy-5beta-cholanic acid; Lithocholic acid-3glucuronide, CDCA-3G; Taurocholic acid 3-sulfate; Taurodeoxycholic acid 3-sulfate; Taurohyocholic acid; N-(3alpha,6alpha,7alpha-Trihydroxy-5beta-cholan-24-oyl)taurine; Tauroursodeoxycholic acid 3-sulfate; ({[(mannosyl),(phosphoethanolaminyl)]-dimannosyl},{phosphoethanolaminyl})-mannosyl-glucosaminyl-acylphosphatidylinositol-Protein (M4B); Nicotinamide adenine dinucleotide - reduced; D-Glucose; 3''-hydroxy-lovastatin acid form; 3'-S-hydroxy-pravastatin; 13-O-desmethyl tacrolimus, 13-DMT or M-I; 13,15-O-didesmethyl tacrolimus; 1-hydroxy S-ibuprofen-glucuronide; 2-hydroxy-atorvastatin-acyl-glucuronide; 2-hydroxy S-ibuprofen-glucuronide; 31-DMT or M-II, 31-O-desmethyl tacrolimus; 3',5'-dihydrodiol-simvastatin-lactone form; 3-hydroxy R-ibuprofen; 3-hydroxy-acetaminophen; 4-hydroxy-atorvastatin-acid / para-hydroxy-atorvastatin acid; 4-OH-midazolam-glucuronide; 3-keto-5,6,-dihydroxy-pravastatin; 5-hydroxy-fluvastatin; 6-epipravastatin; Lovastatin lactone form; Acetaminophen-mercapturate-conjugate/N-acetyl-cysteine-acetaminophen; Acid metabolite of nifedipine; Oxypurinol; Pitavastatin-M3; 6'-beta-hydroxy-methyl-simvastatin-acid form; 6-hydroxy-fluvastatin; 7-alpha-OH-gliclazide; 7-beta-OH-gliclazide; 7-hydroxy-3-alpha-iso-pravastatin; Acetaminophen-glutathione-conjugate; AM19 (cyclosporine); Pravastatin; Pravastatin glucuronide; Simvastatin lactone form; Simvastatin dihydroxy acid form; Sulphate-conjugate-acetaminophen; Tacrolimus; Threo-isomer of fluvastain; Torasemide; Torasemide-M1; Torasemide-M3; AM1AL (cyclosporine); AM1c4N9 (cyclosporine); AM1c-glucuronide (cyclosporine); AM1 (cyclosporine); Triol metabolite of pravastatin; AM4N (cyclosporine); AM9 (cyclosporine); Atorvastatin-acid; R-carboxy ibuprofen; Cerivastatin; Cerivastatin-M24; Cyclosporine; Dehydro-gliclazide; Desacyl dehydro-pravastatin; 31-O-Desmethyl,19-Hydroxy,37, 39-Epoxy-tacrolimus; Fluvastatin; Des-isopropyl-dihydro-fluvastatin-tetranor-glucuronide; Glucuronide-conjugate of 3-methoxy-acetaminophen; Gliclazide; Glucuronide-thiomethyl-acetaminophen conjugate; Ibuprofen-R; Ibuprofen acyl glucuronide.
Boundary reactions, extracellular space, both ways: 3'-hydroxy-iso-delta-4',5'-hydroxy acid form of lovastatin; Losartan-E3174/ losartan-M6; Losartan; Losartan-M1; Caproic Acid; 1-alpha,25-Dihydroxyvitamin D2; 1,2-Diacylglycerol-Chylomicron-Pool; Fatty-Acid-Chylomicron-Pool; Monoacylglycerol-Chylomicron-Pool; Retinyl Palmitate; Fatty-Acid-VLDL-Pool; 1-Acylglycerol-VLDL-Pool; 11Z,14Z-Eicosadienoic Acid; Glycophosphatidylinositol (GPI) signal sequence (C-terminal peptide); 2-keto-3-deoxy-D-glycero-D-galactononic acid; M3Gacpail Prot Heparan Sulfate; Dolichol, human liver homolog; 13Z-Octadecenoic Acid; 7Z-Octadecenoic Acid; 7Z-Tetradecenoic Acid; 12Z,15Z,18Z,21Z-Tetracosatetraenoic Acid; 13Z,16Z,19Z-Docosatrienoic Acid; 7Z-Hexadecenoic Acid; 9Z-Eicosenoic Acid; 9Z-Heptadecenoic Acid; 11Z-Docosenoic Acid; Heneicosanoic Acid; 5Z,8Z,11Z-Eicosatrienoic Acid; 5Z-Tetradecenoic Acid; Nefa-Blood-Pool-In; Nonanoate; Heptylic Acid; Valeric Acid; 5-L-Gamma-Glutamyl Amino Acid; Carbonic acid; (GlcNAc)7 (Man)3 (Asn)1; DITP(4-); Maltoheptaose; Maltohexaose; Itaconate; 4-Pyridoxate; 5alpha-Dihydrotestosterone glucuronide; Pentaglutamyl folate (DHF); 5homeprazole c; 10-Formyltetrahydrofolate; 1 acyl phosphoglycerol; 24R,25-Dihyoxyvitamin D2; 24R,25-Dihydroxyvitamin D3; 25-Hydroxyvitamin D2; 3,4-Dihydroxyphenylethyleneglycol; L-3-Amino-isobutanoate; D-3-Amino-isobutanoate; 3-Methylimidazoleacetic acid; 4hdebrisoquine c; 4mtolbutamide c; 4-Nitrophenol; 4-Nitrophenyl sulfate; Hexaglutamyl folate (THF); L Arabinitol; Type IIIAb; Acetylcholine; Sialyl (1,3) sialyl (2,6) galactosylgloboside (homo sapiens); Sialyl (2,3) sialyl (2,6) galactosylgloboside (homo sapiens); Disialyl galactosylgloboside (homo sapiens); VI3NeuAc-nLc6Cer; ADPribose 2'-phosphate; Adrenic acid; Adrenaline; Aflatoxin c; 1-alkyl 2-lysoglycerol 3-phosphocholine; AMP; Alpha-Pinene-oxide; 20alpha-Hydroxyprogesterone; Aquacob(III)alamin; Arachidonic acid; L-Ascorbate; D-Aspartate; ATP; Bilirubin monoglucuronide; Bilirubin cytosol; CAMP; Chsterol c; CMP; Carbon monoxide; Crtsl c; Chondroitin sulfate A (GalNAc4S-GlcA) proteoglycan; Chondroitin sulfate B / dermatan sulfate (IdoA2S-GalNAc4S) proteoglycan; Chondroitin sulfate D (GlcNAc6S-GlcA2S) proteoglycan; Debrisoquine c; Chenodeoxyglycocholate; Dopamine 3-O-sulfate; Hydroxylated ebastine; Elaidic acid; Estradiol c; 16-Glucuronide-estriol; Estrone 3-glucosiduronic acid; Estrone 3-sulfate; III3Fuc-nLc6Cer; Lea glycolipid; (Gal)2 (GalNAc)1 (Glc)1 (GlcNAc)1 (LFuc)2 (Cer)1; IV3-a-NeuAc,III3-a-Fuc-nLc4Cer; V3Fuc,III3Fuc-nLc6Cer; (Gal)3 (Glc)1 (GlcNAc)2 (LFuc)3 (Cer)1; (Gal)3 (Glc)1 (GlcNAc)1 (LFuc)2 (Cer)1; (Gal)3 (Glc)1 (GlcNAc)1 (LFuc)1 (Cer)1; (Gal)6 (Glc)1 (GlcNAc)3 (LFuc)2 (Cer)1; Gal-Gal-Gal-Gal-Gal-Glc-Cer (homo sapiens); Globoside (homo sapiens); Glycocholate; GD1beta (homo sapiens); Glycogen, structure 2 (glycogenin-1,6-{7[1,4-Glc], 4[1,4-Glc]}); Glycogen, structure 4 (glycogenin-1,6-{2[1,4-Glc], [1,4-Glc]}); Glycogen, structure 5 (glycogenin-2[1,4-Glc]); GMP; GP1c (homo sapiens); GQ1b (homo sapiens); Reduced glutathione; GTP; Hydrogen peroxide; Bicarbonate; Hexadecanoate (n-C16:0); 4,17 dihydroxy estradiol; Histamine extracellular; Heptadecanoate C170; IDP; Myo-Inositol; Keratan sulfate I, degradation product 1; Keratan sulfate II (core 2-linked); Leukotriene A4 cytosol; Leukotriene F4 cytosol; Lignoceric acid; Linoelaidic acid (all trans C18:2); Gamma-linolenic acid; Monoacylglycerol 2 (homo sapiens); N-Acetyl-beta-D-glucosaminyl-1,2-alpha-D-mannosyl-1,3-(N-acetyl-beta-D-glucosaminyl-1,2-alpha-D-mannosyl-1,6)-(N-acetyl-beta-D-glucosaminyl-1,4)-beta-D-mannosyl-1,4-N-acetyl-beta-D-glucosaminyl-R; Nicotinamide; Nitric oxide; Sulfate derivative of norepinephrine; Nervonic acid; Superoxide anion; Omeprazole c; Phosphatidylethanolamine (homo sapiens); Peptidyl-L-lysine; Phosphatidylglycerol (homo sapiens); Prgstrn c; Prostaglandin E1; Pentadecanoate C150; Ribitol; 9-cis-retinol; 11-cis-Retinol.